One subsystem of AGORA2 Escherichia coli PA33, a genome-scale metabolic model of Escherichia coli PA33, version 2.01: 9 reactions and 8 genes.

1. Ferrochelatase, Cytosol
   Fe2+ + Protoporphyrin -> 2 proton + Protoheme  (cytosol)
   Genes: ECPA33_RS22185
   MetaNetX MNXR70157

2. Heme O synthase, EC 2.5.1.-
   Farnesyl diphosphate + Water + Protoheme -> Heme O + Diphosphate  (cytosol)
   Genes: ECPA33_RS22415
   MetaNetX MNXR83103

3. glutamate-1-semialdehyde aminotransferase, EC 5.4.3.8
   L-Glutamate 1-semialdehyde <-> 5-Amino-4-oxopentanoate  (cytosol)
   Genes: ECPA33_RS23950
   MetaNetX MNXR2422

4. Porphobilinogen Synthase, EC 4.2.1.24
   2 5-Amino-4-oxopentanoate -> 2 Water + proton + Porphobilinogen  (cytosol)
   Genes: ECPA33_RS22715
   Rhea 24067; KEGG R00036; MetaNetX MNXR103095

5. Hydroxymethylbilane Synthase, EC 2.5.1.61, 4.3.1.8
   Water + 4 Porphobilinogen -> Hydroxymethylbilane + 4 Ammonium  (cytosol)
   Genes: ECPA33_RS03045
   Rhea 13188; KEGG R00084; MetaNetX MNXR100658

6. Uroporphyrinogen-Iii Synthase, EC 4.2.1.75
   Hydroxymethylbilane -> Water + Uroporphyrinogen III  (cytosol)
   Genes: ECPA33_RS03050
   KEGG R03165; MetaNetX MNXR105139

7. Uroporphyrinogen Decarboxylase (Uroporphyrinogen Iii), EC 4.1.1.37
   4 proton + Uroporphyrinogen III -> 4 Carbon dioxide + Coproporphyrinogen III  (cytosol)
   Genes: ECPA33_RS02105
   KEGG R03197; MetaNetX MNXR105140

8. Coproporphyrinogen Oxidase (O2 Required), EC 1.3.3.3
   Coproporphyrinogen III + 2 proton + O2 -> 2 Carbon dioxide + 2 Water + Protoporphyrinogen IX  (cytosol)
   Genes: ECPA33_RS09715
   Rhea 18260; KEGG R03220; MetaNetX MNXR96880

9. uroporphyrinogen decarboxylase (uroporphyrinogen I), EC 4.1.1.37
   UroporphyrinogenI + 4 proton -> 4 Carbon dioxide + Coproporphyrinogen I  (cytosol)
   Genes: ECPA33_RS02105
   MetaNetX MNXR5289

Genes: ECPA33_RS09715, ECPA33_RS22185, ECPA33_RS23950, ECPA33_RS22415, ECPA33_RS03045, ECPA33_RS22715, ECPA33_RS03050, ECPA33_RS02105

Subsystem: Heme synthesis